One subsystem of halo_keggmodel_10 (Halo-GEM), a genome-scale metabolic model of an organism that the file does not name: 24 reactions and 28 genes.

reaction | equation | compartment | EC | gene rule | PMID
Acetyl-CoA:acetyl-CoA C-acetyltransferase | 2 Acetyl-CoA <=> CoA + Acetoacetyl-CoA | system | 2.3.1.9 | g2299 or g3280 or g3298 or g2206 | -
(S)-3-Hydroxybutanoyl-CoA:NAD+ oxidoreductase | NAD+ + (S)-3-Hydroxybutanoyl-CoA <=> NADH + H+ + Acetoacetyl-CoA | system | 1.1.1.35 | g2964 or g3307 or g2965 or g1729 or g1628 | -
2-oxoadipate dehydrogenase complex | NAD+ + CoA + 2-Oxoadipate => NADH + CO2 + H+ + Glutaryl-CoA | system | 1.2.4.2, 1.8.1.4, 2.3.1.61 | g3031 | -
glutaryl-CoA:electron-transfer flavoprotein 2,3-oxidoreductase (decarboxylating) | Glutaryl-CoA + Electron-transferring flavoprotein <=> CO2 + Crotonoyl-CoA + Reduced electron-transferring flavoprotein | system | 1.3.8.6 | g2671 | -
(S)-3-hydroxybutanoyl-CoA hydro-lyase | (S)-3-Hydroxybutanoyl-CoA <=> H2O + Crotonoyl-CoA | system | 4.2.1.17 | g2964 or g3307 or g2965 or g1729 or g1628 or g2509 or g1178 or g0244 | -
N-Formyl-L-kynurenine amidohydrolase | H2O + L-Formylkynurenine <=> Formate + L-Kynurenine | system | 3.5.1.9 | g2382 | -
L-Kynurenine hydrolase | H2O + L-Kynurenine <=> L-Alanine + Anthranilate | system | 3.7.1.3 | g2381 | -
3-Hydroxy-L-kynurenine hydrolase | H2O + 3-Hydroxy-L-kynurenine <=> L-Alanine + 3-Hydroxyanthranilate | system | 3.7.1.3 | g2381 | -
3-Hydroxyanthranilate:oxygen 3,4-oxidoreductase (decyclizing) | Oxygen + 3-Hydroxyanthranilate <=> 2-Amino-3-carboxymuconate semialdehyde | system | 1.13.11.6 | g2375 | -
2-Amino-3-carboxymuconate semialdehyde carboxy-lyase | 2-Amino-3-carboxymuconate semialdehyde <=> CO2 + 2-Aminomuconate semialdehyde | system | 4.1.1.45 | g2376 | -
2-Aminomuconate semialdehyde:NAD+ 6-oxidoreductase | H2O + NAD+ + 2-Aminomuconate semialdehyde <=> NADH + H+ + 2-Aminomuconate | system | 1.2.1.32 | g2369 | -
2-aminomuconate aminohydrolase | H2O + 2-Aminomuconate => Ammonia + gamma-Oxalocrotonate | system | 3.5.99.5 | g2374 | -
Hydorogen-peroxide:hydrogen-peroxide oxidoreductase | 4 Oxygen + 2 3-Hydroxyanthranilate => 2 Hydrogen peroxide + 2 H+ + 2 O2.- + Cinnavalininate | system | 1.11.1.6, 1.11.1.21 | g3018 or g1535 | -
Tryptamine:oxygen oxidoreductase(deaminating) | H2O + Oxygen + Tryptamine => Ammonia + Hydrogen peroxide + Indole-3-acetaldehyde | system | 1.4.3.4, 1.4.3.22 | g2083 | -
Indole-3-acetaldehyde:NAD+ oxidoreductase | H2O + NAD+ + Indole-3-acetaldehyde <=> NADH + H+ + Indole-3-acetate | system | 1.2.1.3 | g1006 | -
indole-3-pyruvate,NADPH:oxygen oxidoreductase (1-hydroxylating, decarboxylating) | NADPH + Oxygen + H+ + Indolepyruvate <=> H2O + NADP+ + CO2 + Indole-3-acetate | system | 1.14.13.168 | g3530 | -
5-Hydroxytryptamine:oxygen oxidoreductase(deaminating)(flavin-containing) | H2O + Oxygen + Serotonin <=> Ammonia + Hydrogen peroxide + 5-Hydroxyindoleacetaldehyde | system | 1.4.3.4 | g2083 | -
5-Hydroxyindoleacetaldehyde:NAD+ oxidoreductase | H2O + NAD+ + 5-Hydroxyindoleacetaldehyde <=> NADH + H+ + 5-Hydroxyindoleacetate | system | 1.2.1.3 | g1006 | -
Indole-3-acetamide amidohydrolase | H2O + (Indol-3-yl)acetamide => Ammonia + Indole-3-acetate | system | 3.5.1.4, 3.5.1.- | g0482 or g3866 | -
substrate,reduced-flaboprotein:oxygen oxidoreductase (RH-hydroxylating or -epoxidizing) | Oxygen + Melatonin + [Reduced NADPH---hemoprotein reductase] => H2O + [Oxidized NADPH---hemoprotein reductase] + 6-Hydroxymelatonin | system | 1.14.14.1 | g2410 | -
Formylkynurenine hydrolase | H2O + L-Formylkynurenine => L-Alanine + Formylanthranilate | system | 3.7.1.3 | g2381 | -
N-Formylanthranilate amidohydrolase | H2O + Formylanthranilate => Formate + Anthranilate | system | 3.5.1.9 | g2382 | -
3-Hydroxykynurenamine:oxygen oxidoreductase(deaminating)(flavin-containing) | Oxygen + 3-Hydroxykynurenamine => Ammonia + Hydrogen peroxide + 4,8-Dihydroxyquinoline | system | 1.4.3.4 | g2083 | -
Aryl-formylamine amidohydrolase | H2O + 5-Hydroxy-N-formylkynurenine => Formate + 5-Hydroxykynurenine | system | 3.5.1.9 | g2382 | -

Genes: g2299, g3280, g3298, g2206, g2381, g2382, g3031, g2964, g3307, g2965, g1729, g1628, g2083, g2671, g2375, g3018, g1535, g1006, g2509, g1178, g0244, g0482, g3866, g2410, g2374, g2369, g2376, g3530

Subsystem: Tryptophan metabolism